One subsystem of blankName (saracardoso/Metabolic_Models), a genome-scale metabolic model of Homo sapiens: 62 reactions and 8 genes.

1. MAR00154, EC 3.1.2.2
   H2O + propanoyl-CoA → CoA + H+ + propanoate  (cytosol)
   Genes: ACOT7 or ACOT2 or ACOT9 or BAAT or ACOT4 or ACOT1 or ACOT6
   Evidence: PMID 11013297, 11013297

2. MAR00189, EC 3.1.2.2
   H2O + lauroyl-CoA → CoA + H+ + lauric acid  (cytosol)
   Genes: ACOT7 or ACOT2 or BAAT or ACOT4 or ACOT1 or ACOT6 Closed in the default model.

3. MAR00193, EC 3.1.2.2
   H2O + tridecanoyl-CoA → CoA + H+ + tridecylic acid  (cytosol)
   Genes: ACOT7 or ACOT2 or BAAT or ACOT4 or ACOT1 or ACOT6 Closed in the default model.

4. MAR00197, EC 3.1.2.2
   H2O + myristoyl-CoA → CoA + H+ + myristic acid  (cytosol)
   Genes: ACOT7 or ACOT2 or BAAT or ACOT4 or ACOT1 or ACOT6 Closed in the default model.

5. MAR00201, EC 3.1.2.2
   (9E)-tetradecenoyl-CoA + H2O → (9E)-tetradecenoic acid + CoA + H+  (cytosol)
   Genes: ACOT7 or ACOT2 or BAAT or ACOT4 or ACOT1 or ACOT6 Closed in the default model.

6. MAR00206, EC 3.1.2.2
   (7Z)-tetradecenoyl-CoA + H2O → (7Z)-tetradecenoic acid + CoA + H+  (cytosol)
   Genes: ACOT7 or ACOT2 or BAAT or ACOT4 or ACOT1 or ACOT6 Closed in the default model.

7. MAR00210, EC 3.1.2.2
   5-tetradecenoyl-CoA + H2O → CoA + H+ + physeteric acid  (cytosol)
   Genes: ACOT7 or ACOT2 or BAAT or ACOT4 or ACOT1 or ACOT6 Closed in the default model.

8. MAR00214, EC 3.1.2.2
   H2O + pentadecanoyl-CoA → CoA + H+ + pentadecylic acid  (cytosol)
   Genes: ACOT7 or ACOT2 or BAAT or ACOT4 or ACOT1 or ACOT6 Closed in the default model.

9. MAR00223, EC 3.1.2.2
   H2O + palmitoyl-CoA → CoA + H+ + palmitate  (cytosol)
   Genes: ACOT7 or ACOT2 or BAAT or ACOT4 or ACOT1 or ACOT6 Closed in the default model.

10. MAR00230, EC 3.1.2.2
   H2O + palmitoleoyl-CoA → CoA + H+ + palmitolate  (cytosol)
   Genes: ACOT7 or ACOT2 or BAAT or ACOT4 or ACOT1 or ACOT6 Closed in the default model.

11. MAR00234, EC 3.1.2.2
   7-hexadecenoyl-CoA + H2O → 7-palmitoleic acid + CoA + H+  (cytosol)
   Genes: ACOT7 or ACOT2 or BAAT or ACOT4 or ACOT1 or ACOT6 Closed in the default model.

12. MAR00238, EC 3.1.2.2
   H2O + heptadecanoyl-CoA → CoA + H+ + margaric acid  (cytosol)
   Genes: ACOT7 or ACOT2 or BAAT or ACOT4 or ACOT1 or ACOT6 Closed in the default model.

13. MAR00242, EC 3.1.2.2
   (10Z)-heptadecenoyl-CoA + H2O → (10Z)-heptadecenoic acid + CoA + H+  (cytosol)
   Genes: ACOT7 or ACOT2 or BAAT or ACOT4 or ACOT1 or ACOT6 Closed in the default model.

14. MAR00246, EC 3.1.2.2
   9-heptadecenoyl-CoA + H2O → 9-heptadecylenic acid + CoA + H+  (cytosol)
   Genes: ACOT7 or ACOT2 or BAAT or ACOT4 or ACOT1 or ACOT6 Closed in the default model.

15. MAR00250, EC 3.1.2.2
   H2O + stearoyl-CoA → CoA + H+ + stearate  (cytosol)
   Genes: ACOT7 or ACOT2 or BAAT or ACOT4 or ACOT1 or ACOT6
   Evidence: PMID 10092594, 9153233, 16103133, 16940157, 16103133, 16940157, 10578051, 16103133, 16940157, 16103133, 16940157, 16103133, 16940157, 16940157

16. MAR00256, EC 3.1.2.2
   (13Z)-octadecenoyl-CoA + H2O → (13Z)-octadecenoic acid + CoA + H+  (cytosol)
   Genes: ACOT7 or ACOT2 or BAAT or ACOT4 or ACOT1 or ACOT6 Closed in the default model.

17. MAR00260, EC 3.1.2.2
   cis-vaccenoyl-CoA + H2O → cis-vaccenic acid + CoA + H+  (cytosol)
   Genes: ACOT7 or ACOT2 or BAAT or ACOT4 or ACOT1 or ACOT6 Closed in the default model.

18. MAR00264, EC 3.1.2.2
   H2O + oleoyl-CoA → CoA + H+ + oleate  (cytosol)
   Genes: ACOT7 or ACOT2 or BAAT or ACOT4 or ACOT1 or ACOT6

19. MAR00268, EC 3.1.2.2
   (9E)-octadecenoyl-CoA + H2O → CoA + elaidate + H+  (cytosol)
   Genes: ACOT7 or ACOT2 or BAAT or ACOT4 or ACOT1 or ACOT6 Closed in the default model.

20. MAR00272, EC 3.1.2.2
   (7Z)-octadecenoyl-CoA + H2O → (7Z)-octadecenoic acid + CoA + H+  (cytosol)
   Genes: ACOT7 or ACOT2 or BAAT or ACOT4 or ACOT1 or ACOT6 Closed in the default model.

21. MAR00276, EC 3.1.2.2
   (6Z,9Z)-octadecadienoyl-CoA + H2O → (6Z,9Z)-octadecadienoic acid + CoA + H+  (cytosol)
   Genes: ACOT7 or ACOT2 or BAAT or ACOT4 or ACOT1 or ACOT6 Closed in the default model.

22. MAR00280, EC 3.1.2.2
   H2O + nonadecanoyl-CoA → CoA + H+ + nonadecylic acid  (cytosol)
   Genes: ACOT7 or ACOT2 or BAAT or ACOT4 or ACOT1 or ACOT6 Closed in the default model.

23. MAR00284, EC 3.1.2.2
   eicosanoyl-CoA + H2O → CoA + eicosanoate + H+  (cytosol)
   Genes: ACOT7 or ACOT2 or BAAT or ACOT4 or ACOT1 or ACOT6
   Evidence: PMID 10092594, 9153233, 16103133, 16940157, 16103133, 16940157, 10578051, 16103133, 16940157, 16103133, 16940157, 16103133, 16940157, 16940157 Closed in the default model.

24. MAR00290, EC 3.1.2.2
   (13Z)-eicosenoyl-CoA + H2O → (13Z)-eicosenoic acid + CoA + H+  (cytosol)
   Genes: ACOT7 or ACOT2 or BAAT or ACOT4 or ACOT1 or ACOT6 Closed in the default model.

25. MAR00294, EC 3.1.2.2
   (11Z)-eicosenoyl-CoA + H2O → cis-gondoic acid + CoA + H+  (cytosol)
   Genes: ACOT7 or ACOT2 or BAAT or ACOT4 or ACOT1 or ACOT6 Closed in the default model.

26. MAR00298, EC 3.1.2.2
   9-eicosenoyl-CoA + H2O → 9-eicosenoic acid + CoA + H+  (cytosol)
   Genes: ACOT7 or ACOT2 or BAAT or ACOT4 or ACOT1 or ACOT6 Closed in the default model.

27. MAR00302, EC 3.1.2.2
   (8Z,11Z)-eicosadienoyl-CoA + H2O → 8,11-eicosadienoic acid + CoA + H+  (cytosol)
   Genes: ACOT7 or ACOT2 or BAAT or ACOT4 or ACOT1 or ACOT6 Closed in the default model.

28. MAR00306, EC 3.1.2.2
   (5Z,8Z,11Z)-eicosatrienoyl-CoA + H2O → CoA + H+ + mead acid  (cytosol)
   Genes: ACOT7 or ACOT2 or BAAT or ACOT4 or ACOT1 or ACOT6 Closed in the default model.

29. MAR00310, EC 3.1.2.2
   H2O + heneicosanoyl-CoA → CoA + H+ + henicosanoic acid  (cytosol)
   Genes: ACOT7 or ACOT2 or BAAT or ACOT4 or ACOT1 or ACOT6 Closed in the default model.

30. MAR00314, EC 3.1.2.2
   docosanoyl-CoA + H2O → behenic acid + CoA + H+  (cytosol)
   Genes: ACOT7 or ACOT2 or BAAT or ACOT4 or ACOT1 or ACOT6
   Evidence: PMID 10092594, 9153233, 16103133, 16940157, 16103133, 16940157, 10578051, 16103133, 16940157, 16103133, 16940157, 16103133, 16940157, 16940157 Closed in the default model.

31. MAR00320, EC 3.1.2.2
   (13Z)-docosenoyl-CoA + H2O → cis-erucic acid + CoA + H+  (cytosol)
   Genes: ACOT7 or ACOT2 or BAAT or ACOT4 or ACOT1 or ACOT6 Closed in the default model.

32. MAR00324, EC 3.1.2.2
   (11Z)-docosenoyl-CoA + H2O → cis-cetoleic acid + CoA + H+  (cytosol)
   Genes: ACOT7 or ACOT2 or BAAT or ACOT4 or ACOT1 or ACOT6 Closed in the default model.

33. MAR00328, EC 3.1.2.2
   H2O + tricosanoyl-CoA → CoA + H+ + tricosanoic acid  (cytosol)
   Genes: ACOT7 or ACOT2 or BAAT or ACOT4 or ACOT1 or ACOT6 Closed in the default model.

34. MAR00332, EC 3.1.2.2
   H2O + tetracosanoyl-CoA → CoA + H+ + lignocerate  (cytosol)
   Genes: ACOT7 or ACOT2 or BAAT or ACOT4 or ACOT1 or ACOT6
   Evidence: PMID 10092594, 9153233, 16103133, 16940157, 16103133, 16940157, 10578051, 16103133, 16940157, 16103133, 16940157, 16103133, 16940157, 16940157 Closed in the default model.

35. MAR00338, EC 3.1.2.2
   (15Z)-tetracosenoyl-CoA + H2O → CoA + H+ + nervonic acid  (cytosol)
   Genes: ACOT7 or ACOT2 or BAAT or ACOT4 or ACOT1 or ACOT6 Closed in the default model.

36. MAR00342, EC 3.1.2.2
   H2O + hexacosanoyl-CoA → cerotic acid + CoA + H+  (cytosol)
   Genes: ACOT7 or ACOT2 or BAAT or ACOT4 or ACOT1 or ACOT6 Closed in the default model.

37. MAR00346, EC 3.1.2.2
   H2O + hexacosenoyl-CoA → CoA + H+ + ximenic acid  (cytosol)
   Genes: ACOT7 or ACOT2 or BAAT or ACOT4 or ACOT1 or ACOT6 Closed in the default model.

38. MAR00350, EC 3.1.2.2
   H2O + linolenoyl-CoA → CoA + H+ + linolenate  (cytosol)
   Genes: ACOT7 or ACOT2 or BAAT or ACOT4 or ACOT1 or ACOT6 Closed in the default model.

39. MAR00354, EC 3.1.2.2
   (6Z,9Z,12Z,15Z)-octadecatetraenoyl-CoA + H2O → CoA + H+ + stearidonic acid  (cytosol)
   Genes: ACOT7 or ACOT2 or BAAT or ACOT4 or ACOT1 or ACOT6 Closed in the default model.

40. MAR00358, EC 3.1.2.2
   (8Z,11Z,14Z,17Z)-eicosatetraenoyl-CoA + H2O → CoA + H+ + omega-3-arachidonic acid  (cytosol)
   Genes: ACOT7 or ACOT2 or BAAT or ACOT4 or ACOT1 or ACOT6 Closed in the default model.

41. MAR00362, EC 3.1.2.2
   (5Z,8Z,11Z,14Z,17Z)-eicosapentaenoyl-CoA + H2O → CoA + EPA + H+  (cytosol)
   Genes: ACOT7 or ACOT2 or BAAT or ACOT4 or ACOT1 or ACOT6 Closed in the default model.

42. MAR00366, EC 3.1.2.2
   (7Z,10Z,13Z,16Z,19Z)-docosapentaenoyl-CoA + H2O → CoA + DPA + H+  (cytosol)
   Genes: ACOT7 or ACOT2 or BAAT or ACOT4 or ACOT1 or ACOT6 Closed in the default model.

43. MAR00370, EC 3.1.2.2
   (9Z,12Z,15Z,18Z,21Z)-tetracosapentaenoyl-CoA + H2O → (9Z,12Z,15Z,18Z,21Z)-TPA + CoA + H+  (cytosol)
   Genes: ACOT7 or ACOT2 or BAAT or ACOT4 or ACOT1 or ACOT6 Closed in the default model.

44. MAR00374, EC 3.1.2.2
   (6Z,9Z,12Z,15Z,18Z,21Z)-tetracosahexaenoyl-CoA + H2O → (6Z,9Z,12Z,15Z,18Z,21Z)-THA + CoA + H+  (cytosol)
   Genes: ACOT7 or ACOT2 or BAAT or ACOT4 or ACOT1 or ACOT6 Closed in the default model.

45. MAR00378, EC 3.1.2.2
   (4Z,7Z,10Z,13Z,16Z,19Z)-docosahexaenoyl-CoA + H2O → CoA + DHA + H+  (cytosol)
   Genes: ACOT7 or ACOT2 or BAAT or ACOT4 or ACOT1 or ACOT6 Closed in the default model.

46. MAR00382, EC 3.1.2.2
   (11Z,14Z,17Z)-eicosatrienoyl-CoA + H2O → (11Z,14Z,17Z)-eicosatrienoic acid + CoA + H+  (cytosol)
   Genes: ACOT7 or ACOT2 or BAAT or ACOT4 or ACOT1 or ACOT6 Closed in the default model.

47. MAR00386, EC 3.1.2.2
   13,16,19-docosatrienoyl-CoA + H2O → 13,16,19-docosatrienoic acid + CoA + H+  (cytosol)
   Genes: ACOT7 or ACOT2 or BAAT or ACOT4 or ACOT1 or ACOT6 Closed in the default model.

48. MAR00390, EC 3.1.2.2
   10,13,16,19-docosatetraenoyl-CoA + H2O → 10,13,16,19-docosatetraenoic acid + CoA + H+  (cytosol)
   Genes: ACOT7 or ACOT2 or BAAT or ACOT4 or ACOT1 or ACOT6 Closed in the default model.

49. MAR00394, EC 3.1.2.2
   12,15,18,21-tetracosatetraenoyl-CoA + H2O → 12,15,18,21-tetracosatetraenoic acid + CoA + H+  (cytosol)
   Genes: ACOT7 or ACOT2 or BAAT or ACOT4 or ACOT1 or ACOT6 Closed in the default model.

50. MAR00398, EC 3.1.2.2
   H2O + linoleoyl-CoA → CoA + H+ + linoleate  (cytosol)
   Genes: ACOT7 or ACOT2 or BAAT or ACOT4 or ACOT1 or ACOT6 Closed in the default model.

51. MAR00402, EC 3.1.2.2
   gamma-linolenoyl-CoA + H2O → CoA + gamma-linolenate + H+  (cytosol)
   Genes: ACOT7 or ACOT2 or BAAT or ACOT4 or ACOT1 or ACOT6 Closed in the default model.

52. MAR00406, EC 3.1.2.2
   dihomo-gamma-linolenoyl-CoA + H2O → CoA + dihomo-gamma-linolenate + H+  (cytosol)
   Genes: ACOT7 or ACOT2 or BAAT or ACOT4 or ACOT1 or ACOT6 Closed in the default model.

53. MAR00410, EC 3.1.2.2
   arachidonyl-CoA + H2O → arachidonate + CoA + H+  (cytosol)
   Genes: ACOT7 or ACOT2 or BAAT or ACOT4 or ACOT1 or ACOT6 Closed in the default model.

54. MAR00414, EC 3.1.2.2
   (7Z,10Z,13Z,16Z)-docosatetraenoyl-CoA + H2O → adrenic acid + CoA + H+  (cytosol)
   Genes: ACOT7 or ACOT2 or BAAT or ACOT4 or ACOT1 or ACOT6 Closed in the default model.

55. MAR00418, EC 3.1.2.2
   (9Z,12Z,15Z,18Z)-tetracosatetraenoyl-CoA + H2O → (9Z,12Z,15Z,18Z)-TTA + CoA + H+  (cytosol)
   Genes: ACOT7 or ACOT2 or BAAT or ACOT4 or ACOT1 or ACOT6 Closed in the default model.

56. MAR00422, EC 3.1.2.2
   (6Z,9Z,12Z,15Z,18Z)-tetracosapentaenoyl-CoA + H2O → (6Z,9Z,12Z,15Z,18Z)-TPA + CoA + H+  (cytosol)
   Genes: ACOT7 or ACOT2 or BAAT or ACOT4 or ACOT1 or ACOT6 Closed in the default model.

57. MAR00426, EC 3.1.2.2
   (4Z,7Z,10Z,13Z,16Z)-docosapentaenoyl-CoA + H2O → (4Z,7Z,10Z,13Z,16Z)-DPA + CoA + H+  (cytosol)
   Genes: ACOT7 or ACOT2 or BAAT or ACOT4 or ACOT1 or ACOT6 Closed in the default model.

58. MAR00430, EC 3.1.2.2
   (11Z,14Z)-eicosadienoyl-CoA + H2O → (11Z,14Z)-eicosadienoic acid + CoA + H+  (cytosol)
   Genes: ACOT7 or ACOT2 or BAAT or ACOT4 or ACOT1 or ACOT6 Closed in the default model.

59. MAR00434, EC 3.1.2.2
   (13Z,16Z)-docosadienoyl-CoA + H2O → (13Z,16Z)-docosadienoic acid + CoA + H+  (cytosol)
   Genes: ACOT7 or ACOT2 or BAAT or ACOT4 or ACOT1 or ACOT6 Closed in the default model.

60. MAR00438, EC 3.1.2.2
   10,13,16-docosatrienoyl-CoA + H2O → 10,13,16-docosatriynoic acid + CoA + H+  (cytosol)
   Genes: ACOT7 or ACOT2 or BAAT or ACOT4 or ACOT1 or ACOT6 Closed in the default model.

61. MAR03475, EC 3.1.2.27
   acetyl-CoA + H2O → acetate + CoA + H+  (peroxisome)
   Genes: ACOT8
   Evidence: PMID 10092594, 16756494

62. MAR03477
   formyl-CoA + H2O → CoA + formate + H+  (cytosol)
   Evidence: PMID 9166898

Genes: ACOT7, ACOT2, ACOT9, BAAT, ACOT4, ACOT1, ACOT6, ACOT8

Subsystem: Acyl-CoA hydrolysis